Peptide metabolism in Streptococcus agalactiae FSL S3 062
Subsystem of AGORA2 Streptococcus agalactiae FSL S3 062, a genome-scale metabolic model of Streptococcus agalactiae FSL S3 062, version 2.01. It holds 18 reactions and 3 genes.

reaction | equation | compartment | EC | gene rule | PMID
Hydrolysis of L-alanyl-L-aspartate | L-alanyl-L-aspartate + H2O <-> L-alanine + L-aspartate | cytosol | 3.4.11.23 | (SAG0011_RS0100930 or QOR44_RS04050) or SAG0011_RS0111275 | -
Hydrolysis of L-alanyl-L-glutamine | L-alanyl-L-glutamine + H2O <-> L-alanine + L-glutamine | cytosol | 3.4.11.23 | (SAG0011_RS0100930 or QOR44_RS04050) or SAG0011_RS0111275 | -
Hydrolysis of L-alanyl-L-glutamate | L-alanyl-L-glutamate + H2O <-> L-alanine + L-glutamate | cytosol | 3.4.11.23 | (SAG0011_RS0100930 or QOR44_RS04050) or SAG0011_RS0111275 | -
Hydrolysis of L-alanylglycine | L-alanylglycine + H2O <-> L-alanine + Glycine | cytosol | 3.4.11.23 | (QOR44_RS04050 or SAG0011_RS0100930) or SAG0011_RS0111275 | -
Hydrolysis of L-alanyl-L-histidine | L-alanyl-L-histidine + H2O <-> L-alanine + L-histidine | cytosol | 3.4.11.23 | (SAG0011_RS0100930 or QOR44_RS04050) or SAG0011_RS0111275 | -
Hydrolysis of L-alanyl-L-leucine | L-alanyl-L-leucine + H2O <-> L-alanine + L-leucine | cytosol | 3.4.11.23 | (SAG0011_RS0100930 or QOR44_RS04050) or SAG0011_RS0111275 | -
Hydrolysis of L-alanyl-L-threonine | L-alanyl-L-threonine + H2O <-> L-alanine + L-threonine | cytosol | 3.4.11.23 | (SAG0011_RS0100930 or QOR44_RS04050) or SAG0011_RS0111275 | -
Hydrolysis of L-methionyl-L-alanine | H2O + L-methionyl-L-alanine <-> L-alanine + L-methionine | cytosol | 3.4.11.23 | (QOR44_RS04050 or SAG0011_RS0100930) or SAG0011_RS0111275 | -
Hydrolysis of Glycyl-L-methionine | Glycyl-L-methionine + H2O <-> Glycine + L-methionine | cytosol | 3.4.11.23 | (SAG0011_RS0100930 or QOR44_RS04050) or SAG0011_RS0111275 | -
Hydrolysis of Glycyl-L-asparagine | Glycyl-L-asparagine + H2O <-> L-asparagine + Glycine | cytosol | 3.4.11.23 | (SAG0011_RS0100930 or QOR44_RS04050) or SAG0011_RS0111275 | -
Hydrolysis of Glycyl-L-aspartate | Glycyl-L-aspartate + H2O <-> L-aspartate + Glycine | cytosol | 3.4.11.23 | (SAG0011_RS0100930 or QOR44_RS04050) or SAG0011_RS0111275 | -
Hydrolysis of Glycyl-L-glutamine | Glycyl-L-glutamine + H2O <-> L-glutamine + Glycine | cytosol | 3.4.11.23 | (SAG0011_RS0100930 or QOR44_RS04050) or SAG0011_RS0111275 | -
Hydrolysis of Glycyl-L-glutamate | Glycyl-L-glutamate + H2O <-> L-glutamate + Glycine | cytosol | 3.4.11.23 | (QOR44_RS04050 or SAG0011_RS0100930) or SAG0011_RS0111275 | -
Hydrolysis of Glycylleucine | Glycylleucine + H2O <-> Glycine + L-leucine | cytosol | 3.4.11.2 | (SAG0011_RS0100930 or QOR44_RS04050) or SAG0011_RS0111275 | -
Hydrolysis of Glycylphenylalanine | Glycylphenylalanine + H2O <-> Glycine + L-phenylalanine | cytosol | 3.4.11.2 | (SAG0011_RS0100930 or QOR44_RS04050) or SAG0011_RS0111275 | -
Hydrolysis of Prolylglycine | Glycylproline + H2O <-> Glycine + L-proline | cytosol | 3.4.13.18 | (SAG0011_RS0100930 or QOR44_RS04050) or SAG0011_RS0111275 | -
Hydrolysis of Glycyl-L-tyrosine | Glycyl-L-tyrosine + H2O <-> Glycine + L-tyrosine | cytosol | 3.4.11.23 | (QOR44_RS04050 or SAG0011_RS0100930) or SAG0011_RS0111275 | -
Gly-Cys aminopeptidase | Gly-Cys + H2O -> L-cysteine + Glycine | cytosol | - | (QOR44_RS04050 or SAG0011_RS0100930) or SAG0011_RS0111275 | -